Pathway: Lipoic acid metabolism - Alkalihalobacillus sp. AL-G
KEGG pathway alkg00785
Organism: Alkalihalobacillus sp. AL-G (Prokaryotes > Bacteria > Bacilli > Alkalihalobacillus)
Derived from the reference map by orthology, which does not show that the pathway is active here.
Only part of this genome's gene assignments is listed here.
Class: Metabolism > Metabolism of cofactors and vitamins

Pyruvate oxidation, pyruvate => acetyl-CoA (module M00307, complete in this genome):
1. Pyruvate + Thiamin diphosphate => 2-(alpha-Hydroxyethyl)thiamine diphosphate. Pyruvate + Thiamin diphosphate <=> 2-(alpha-Hydroxyethyl)thiamine diphosphate + CO2 (R00014, EC 1.2.4.1). Catalysed by pyruvate dehydrogenase E1 component subunit alpha: pdhA (MOJ78_04405), pdhA (MOJ78_08995); pyruvate dehydrogenase E1 component subunit beta: MOJ78_04410.
2. 2-(alpha-Hydroxyethyl)thiamine diphosphate + Enzyme N6-(lipoyl)lysine <=> [Dihydrolipoyllysine-residue acetyltransferase] S-acetyldihydrolipoyllysine + Thiamin diphosphate (R03270, EC 1.2.4.1). Catalysed by pyruvate dehydrogenase E1 component subunit alpha: pdhA; pyruvate dehydrogenase E1 component subunit beta: MOJ78_04410.
3. [Dihydrolipoyllysine-residue acetyltransferase] S-acetyldihydrolipoyllysine => Acetyl-CoA + Enzyme N6-(dihydrolipoyl)lysine. Acetyl-CoA + Enzyme N6-(dihydrolipoyl)lysine <=> CoA + [Dihydrolipoyllysine-residue acetyltransferase] S-acetyldihydrolipoyllysine (R02569, EC 2.3.1.12). Catalysed by pyruvate dehydrogenase E2 component (dihydrolipoyllysine-residue acetyltransferase): MOJ78_09005.
  Alternative to steps 1-3: Pyruvate => Acetyl-CoA. Pyruvate + CoA + NAD+ <=> Acetyl-CoA + CO2 + NADH + H+ (R00209, EC 1.2.1.104). Catalysed by pyruvate dehydrogenase E1 component subunit alpha: pdhA; pyruvate dehydrogenase E1 component subunit beta: MOJ78_04410; dihydrolipoyl dehydrogenase: lpdA (MOJ78_04420), lpdA (MOJ78_09010), lpdA (MOJ78_13120); pyruvate dehydrogenase E2 component (dihydrolipoyllysine-residue acetyltransferase): MOJ78_09005.
4. Enzyme N6-(dihydrolipoyl)lysine <=> Enzyme N6-(lipoyl)lysine. Enzyme N6-(dihydrolipoyl)lysine + NAD+ <=> Enzyme N6-(lipoyl)lysine + NADH + H+ (R07618, EC 1.8.1.4). Catalysed by dihydrolipoyl dehydrogenase: lpdA.

Glycine cleavage system (module M00621, complete in this genome):
1. Glycine + Lipoylprotein <=> [Protein]-S8-aminomethyldihydrolipoyllysine + CO2 (R03425, EC 1.4.4.2). Catalysed by glycine cleavage system P protein (glycine dehydrogenase) subunit 1: gcvPA (MOJ78_13450); glycine cleavage system P protein (glycine dehydrogenase) subunit 2: gcvPB (MOJ78_13445).
2. [Protein]-S8-aminomethyldihydrolipoyllysine + Tetrahydrofolate <=> Dihydrolipoylprotein + 5,10-Methylenetetrahydrofolate + Ammonia (R04125, EC 2.1.2.10). Catalysed by glycine cleavage system T protein (aminomethyltransferase): gcvT (MOJ78_13455).
3. Dihydrolipoylprotein <=> Lipoylprotein. Dihydrolipoylprotein + NAD+ <=> Lipoylprotein + NADH + H+ (R03815, EC 1.8.1.4). Catalysed by dihydrolipoyl dehydrogenase: lpdA.
4. From the substrate of step 2: Glycine + Tetrahydrofolate => Ammonia + 5,10-Methylenetetrahydrofolate. Glycine + Tetrahydrofolate + NAD+ <=> 5,10-Methylenetetrahydrofolate + Ammonia + CO2 + NADH + H+ (R01221, EC 1.4.1.27). Catalysed by glycine cleavage system P protein (glycine dehydrogenase) subunit 1: gcvPA; glycine cleavage system P protein (glycine dehydrogenase) subunit 2: gcvPB; dihydrolipoyl dehydrogenase: lpdA; glycine cleavage system T protein (aminomethyltransferase): gcvT; glycine cleavage system H protein: gcvH (MOJ78_17220).

Lipoic acid biosynthesis, animals and bacteria, octanoyl-ACP => dihydrolipoyl-H => dihydrolipoyl-E2 (module M00883, complete in this genome):
1. Octanoyl-[acp] => [Glycine cleavage system H]-N6-octanoyl-L-lysine. Octanoyl-[acp] + Glycine cleavage system H <=> [Glycine cleavage system H]-N6-octanoyl-L-lysine + Acyl-carrier protein (R12428, EC 2.3.1.181). Catalysed by lipoyl(octanoyl) transferase: MOJ78_13330.
2. [Glycine cleavage system H]-N6-octanoyl-L-lysine => Dihydrolipoylprotein. [Glycine cleavage system H]-N6-octanoyl-L-lysine + [Fe-S] cluster scaffold protein carrying a [4Fe-4S]2+ cluster + 2 S-Adenosyl-L-methionine + 2 Reduced [2Fe-2S] ferredoxin + 8 H+ <=> Dihydrolipoylprotein + [Fe-S] cluster scaffold protein + 2 Hydrogen sulfide + 4 Fe2+ + 2 L-Methionine + 2 5'-Deoxyadenosine + 2 Oxidized [2Fe-2S] ferredoxin (R12424, EC 2.8.1.8). Catalysed by lipoyl synthase: lipA (MOJ78_17040).
3. Dihydrolipoylprotein => Enzyme N6-(dihydrolipoyl)lysine. Dihydrolipoylprotein + Lipoyl-carrier protein E2 <=> Glycine cleavage system H + Enzyme N6-(dihydrolipoyl)lysine (R12432, EC 2.3.1.204). Catalysed by lipoyl-[GcvH]:protein N-lipoyltransferase: MOJ78_19850.

Further reactions:
  [Lipoyl-carrier protein E2]-N6-octanoyl-L-lysine => Enzyme N6-(dihydrolipoyl)lysine. [Lipoyl-carrier protein E2]-N6-octanoyl-L-lysine + [Fe-S] cluster scaffold protein carrying a [4Fe-4S]2+ cluster + 2 S-Adenosyl-L-methionine + 2 Reduced [2Fe-2S] ferredoxin + 8 H+ <=> Enzyme N6-(dihydrolipoyl)lysine + [Fe-S] cluster scaffold protein + 2 Hydrogen sulfide + 4 Fe2+ + 2 L-Methionine + 2 5'-Deoxyadenosine + 2 Oxidized [2Fe-2S] ferredoxin (R12423, EC 2.8.1.8). Catalysed by lipoyl synthase: lipA.
  2-Oxoglutarate + Thiamin diphosphate => 3-Carboxy-1-hydroxypropyl-ThPP. 2-Oxoglutarate + Thiamin diphosphate <=> 3-Carboxy-1-hydroxypropyl-ThPP + CO2 (R00621, EC 1.2.4.2). Catalysed by 2-oxoglutarate dehydrogenase E1 component: MOJ78_11705.
  3-Carboxy-1-hydroxypropyl-ThPP + Enzyme N6-(lipoyl)lysine <=> [Dihydrolipoyllysine-residue succinyltransferase] S-succinyldihydrolipoyllysine + Thiamin diphosphate (R03316, EC 1.2.4.2). Catalysed by 2-oxoglutarate dehydrogenase E1 component: MOJ78_11705.
  [Dihydrolipoyllysine-residue succinyltransferase] S-glutaryldihydrolipoyllysine => Enzyme N6-(dihydrolipoyl)lysine + Glutaryl-CoA. Glutaryl-CoA + Enzyme N6-(dihydrolipoyl)lysine <=> CoA + [Dihydrolipoyllysine-residue succinyltransferase] S-glutaryldihydrolipoyllysine (R02571, EC 2.3.1.61). Catalysed by 2-oxoglutarate dehydrogenase E2 component (dihydrolipoamide succinyltransferase): odhB (MOJ78_11710).
  [Dihydrolipoyllysine-residue succinyltransferase] S-succinyldihydrolipoyllysine => Succinyl-CoA + Enzyme N6-(dihydrolipoyl)lysine. Succinyl-CoA + Enzyme N6-(dihydrolipoyl)lysine <=> CoA + [Dihydrolipoyllysine-residue succinyltransferase] S-succinyldihydrolipoyllysine (R02570, EC 2.3.1.61). Catalysed by 2-oxoglutarate dehydrogenase E2 component (dihydrolipoamide succinyltransferase): odhB.
  (R)-Lipoate => Lipoyl-AMP. ATP + (R)-Lipoate <=> Diphosphate + Lipoyl-AMP (R07770, EC 6.3.1.20). Catalysed by lipoate---protein ligase: MOJ78_04280.
  Octanoic acid => [Lipoyl-carrier protein E2]-N6-octanoyl-L-lysine. ATP + Octanoic acid + Lipoyl-carrier protein E2 <=> [Lipoyl-carrier protein E2]-N6-octanoyl-L-lysine + AMP + Diphosphate (R12429, EC 6.3.1.20). Catalysed by lipoate---protein ligase: MOJ78_04280.
  (R)-Lipoate => Lipoylprotein. ATP + (R)-Lipoate + Glycine cleavage system H <=> Lipoylprotein + AMP + Diphosphate (R12433, EC 6.3.1.20). Catalysed by lipoate---protein ligase: MOJ78_04280.
  Dihydrolipoate => Dihydrolipoyl-AMP. ATP + Dihydrolipoate <=> Dihydrolipoyl-AMP + Diphosphate (R12434). Catalysed by lipoate---protein ligase: MOJ78_04280.
  (R)-Lipoate => Enzyme N6-(lipoyl)lysine. ATP + (R)-Lipoate + Lipoyl-carrier protein E2 <=> Enzyme N6-(lipoyl)lysine + AMP + Diphosphate (R12449, EC 6.3.1.20). Catalysed by lipoate---protein ligase: MOJ78_04280.

Modules complete in this genome:
  Glycine cleavage system (M00621)
  Pyruvate oxidation, pyruvate => acetyl-CoA (M00307)
  Lipoic acid biosynthesis, animals and bacteria, octanoyl-ACP => dihydrolipoyl-H => dihydrolipoyl-E2 (M00883)
